One subsystem of KBase model GCF_001886815.1, a genome-scale metabolic model of Caldithrix abyssi DSM 13497: 6 reactions and 8 genes.
The model file names no subsystems; reactions are grouped by the subsystem or pathway that their identifiers have in BiGG, VMH, KEGG or MetaCyc, so a group may be only a fragment of its pathway.

reaction | equation | compartment | EC | gene rule | PMID
pyridoxine 5'-phosphate synthase | 1-deoxy-D-xylulose5-phosphate + 3-Amino-2-oxopropyl phosphate -> 2 H2O + Phosphate + H+ + Pyridoxine phosphate | cytosol | 2.6.99.2 | Cabys_RS12610 | -
D-erythrose 4-phosphate:NAD+ oxidoreductase | H2O + NAD + D-Erythrose4-phosphate -> NADH + 2 H+ + 4-Phosphoerythronate | cytosol | 1.2.1.72 | Cabys_RS12770 | -
NAD-dependent threonine 4-phosphate dehydrogenase | NAD + 4-(Phosphonooxy)-threonine <-> NADH + H+ + 2-Amino-3-oxo-4-phosphonooxybutyrate | cytosol | 1.1.1.262 | Cabys_RS11865 | -
O-Phospho-4-hydroxy-L-threonine phospho-lyase (adding water) | H2O + 4-(Phosphonooxy)-threonine -> Phosphate + 4-Hydroxy-L-threonine | cytosol | 4.2.3.1 | Cabys_RS15460 and Cabys_RS09880 | -
Pyridoxal 5-phosphate synthase | L-Glutamine + Glyceraldehyde3-phosphate + D-Ribulose5-phosphate -> 3 H2O + Phosphate + Pyridoxal phosphate + L-Glutamate + H+ | cytosol | - | Cabys_RS08995 or Cabys_RS08990 | -
O-Phospho-4-hydroxy-L-threonine:2-oxoglutarate aminotransferase | 2-Oxoglutarate + 4-(Phosphonooxy)-threonine <-> L-Glutamate + 2-Oxo-3-hydroxy-4-phosphobutanoate | cytosol | 2.6.1.52 | Cabys_RS15225 | -

Genes: Cabys_RS12610, Cabys_RS12770, Cabys_RS11865, Cabys_RS15460, Cabys_RS09880, Cabys_RS08995, Cabys_RS08990, Cabys_RS15225

Subsystem: Vitamin B6 metabolism